One subsystem of ecoli_k12_genome (kshitijtandon/fisabio-gapseq-workshop), a genome-scale metabolic model of an organism or community that the file does not name: 17 reactions and 8 genes.

1. NAD+ phosphohydrolase, EC 3.6.1.22
   H2O + NAD → 2 H+ + AMP + Nicotinamide ribonucleotide  (cytosol)
   Genes: NP_416754.1 or NP_417261.1 or NP_417714.1 or NP_418097.2 or YP_026280.1
   KEGG R00103; MetaNetX MNXR101861

2. Nicotinamide ribonucleotide phosphohydrolase, EC 3.1.3.5
   H2O + Nicotinamide ribonucleotide → Phosphate + N-Ribosylnicotinamide  (cytosol)
   Genes: NP_415013.1 or NP_415201.1 or NP_417224.1
   KEGG R02323; MetaNetX MNXR101970

3. Adenosine 5'-monophosphate phosphohydrolase, EC 3.1.3.5
   H2O + AMP → Phosphate + Adenosine  (cytosol)
   Genes: NP_415013.1 or NP_415201.1 or NP_417224.1
   KEGG R00183; MetaNetX MNXR102037

4. Cytidine-5'-monophosphate phosphohydrolase, EC 3.1.3.5
   H2O + CMP → Phosphate + Cytidine  (cytosol)
   Genes: NP_415013.1 or NP_415201.1 or NP_417224.1
   KEGG R00511; MetaNetX MNXR102034

5. Uridine 5'-monophosphate phosphohydrolase, EC 3.1.3.5
   H2O + UMP → Phosphate + Uridine  (cytosol)
   Genes: NP_415013.1 or NP_415201.1 or NP_417224.1
   KEGG R00963; MetaNetX MNXR102032

6. Inosine 5'-monophosphate phosphohydrolase, EC 3.1.3.5
   H2O + IMP → Phosphate + Inosine  (cytosol)
   Genes: NP_415013.1 or NP_415201.1 or NP_417224.1
   KEGG R01126; MetaNetX MNXR102030

7. Guanosine 5'-monophosphate phosphohydrolase, EC 3.1.3.5
   H2O + GMP → Phosphate + Guanosine  (cytosol)
   Genes: NP_415013.1 or NP_415201.1 or NP_417224.1
   KEGG R01227; MetaNetX MNXR100381

8. Thymidylate 5'-phosphohydrolase, EC 3.1.3.5
   H2O + dTMP → Phosphate + Thymidine  (cytosol)
   Genes: NP_415013.1 or NP_415201.1 or NP_417224.1
   KEGG R01569; MetaNetX MNXR102035

9. 2'-Deoxycytidine 5'-monophosphate phosphohydrolase, EC 3.1.3.5
   H2O + dCMP → Phosphate + Deoxycytidine  (cytosol)
   Genes: NP_415013.1 or NP_415201.1 or NP_417224.1
   KEGG R01664; MetaNetX MNXR102033

10. 2'-Deoxyguanosine 5'-monophosphate phosphohydrolase, EC 3.1.3.5
   H2O + dGMP → Phosphate + Deoxyguanosine  (cytosol)
   Genes: NP_415013.1 or NP_415201.1 or NP_417224.1
   KEGG R01968; MetaNetX MNXR102038

11. 2'-Deoxyadenosine 5'-monophosphate phosphohydrolase, EC 3.1.3.5
   H2O + dAMP → Phosphate + Deoxyadenosine  (cytosol)
   Genes: NP_415013.1 or NP_415201.1 or NP_417224.1
   KEGG R02088; MetaNetX MNXR102036

12. 2'-Deoxyuridine 5'-monophosphate phosphohydrolase, EC 3.1.3.5
   H2O + dUMP → Phosphate + Deoxyuridine  (cytosol)
   Genes: NP_415013.1 or NP_415201.1 or NP_417224.1
   KEGG R02102; MetaNetX MNXR102028

13. Xanthosine 5'-phosphate phosphohydrolase, EC 3.1.3.5
   H2O + XMP → Phosphate + Xanthosine  (cytosol)
   Genes: NP_415013.1 or NP_415201.1 or NP_417224.1
   KEGG R02719; MetaNetX MNXR102029

14. Deamino-NAD+ nucleotidohydrolase, EC 3.6.1.22
   H2O + Deamido-NAD → 2 H+ + AMP + Nicotinate ribonucleotide  (cytosol)
   Genes: NP_416754.1 or NP_417261.1 or NP_417714.1 or NP_418097.2 or YP_026280.1
   KEGG R03004; MetaNetX MNXR97624

15. Nicotinate D-ribonucleotide phosphohydrolase, EC 3.1.3.5
   H2O + Nicotinate ribonucleotide → Phosphate + Nicotinate D-ribonucleoside  (cytosol)
   Genes: NP_415013.1 or NP_415201.1 or NP_417224.1
   KEGG R03346; MetaNetX MNXR102027

16. 5'-ribonucleotide phosphohydrolase, EC 3.1.3.5
   H2O + 5'-Ribonucleotide → Phosphate + H+ + Ribonucleoside  (cytosol)
   Genes: NP_415013.1 or NP_415201.1 or NP_417224.1
   KEGG R07297; MetaNetX MNXR110972

17. 5'-nucleotidase (dIMP), EC 3.1.3.5
   H2O + dIMP → Phosphate + Deoxyinosine  (cytosol)
   Genes: NP_415013.1 or NP_415201.1 or NP_417224.1

Subsystem: NAD salvage pathway III (to nicotinamide riboside)